# Cardiolipin Biosynthesis CL(12:0/15:0/15:1(11Z)/22:1(11Z)) (SMP0006031, PW006829)

Organism: Saccharomyces cerevisiae
Category: Metabolic

## Summary
The biosynthesis of cardiolipin (CL) begins in the endoplasmic reticulum. Glycerone phosphate interacts with an NADPH resulting in the release of NADP and glycerol 3-phosphate. Glycerol 3-phosphate reacts with glycerol-3-phosphate O-acyltransferase resulting in the release of 1-acyl-sn-glycerol 3-phosphate (lysophosphatidic acid or LysoPA). The resulting compound reacts with an acyl-CoA via lysophosphatidate acyltransferase, resulting in the release of a phosphatidic acid (PA or 1,2-diacyl-sn-glycerol 3-phosphate). Phosphatidic acid is transported to the mitochondrial outer membrane. Once in, it gets transported into the mitochondrial inner membrane. The phosphatidic acid reacts with cytidine triphosphate through a phosphatidate cytidyltransferase resulting in the release of a CDP-diacylglycerol (CDP-DG). The resulting compound reacts with a glycerol 3-phosphate through a CDP-diacylglycerol-glycerol-3-phosphate 3-phosphatidyltransferase resulting in the release of cytidine monophosphate and phosphatidylglycerophosphate (PGP). PGP reacts with phosphatidylglycerophosphatase GEP4 resulting in the release of phosphatidylglycerol (PG). PG reacts with a CDP-DG through a cardiolipin synthase resulting in the release of CL and cytidine monophosphate. Cardiolipin remodelling begins with the removal of an acyl chain to form 1-monolysocardiolipin (1-MLCL) via the lipase Cld1p. This is followed by the enzyme Taz1p transferring an acyl chain from a phospholipid (e.g. phosphatidylcholine) to reform cardiolipin.

## Reactions and transport
1. Hydrogen Ion + Glycerone phosphate + NADPH => NADP + Glycerol 3-phosphate
2. (2E)-Hexadecenoyl-CoA + Glycerol 3-phosphate => Coenzyme A + 1-palmitoylglycerol 3-phosphate; catalyst: Glycerol-3-phosphate O-acyltransferase (GPT2, SCT1)
3. Palmityl-CoA + 1-palmitoylglycerol 3-phosphate => Coenzyme A + PA(12:0/15:0); catalyst: oleoyl-CoA: lysophosphatidate acyltransferase (LOA1, ALE1, TGL4, SLC1, TGL5)
4. Transport: PA(12:0/15:0) [Mitochondrial Outer Membrane] => PA(12:0/15:0) [Inner Membrane]; transporter: Ups1/Mdm35p heterodimer (UPS1, MDM35)
5. Transport: PA(12:0/15:0) [Endoplasmic Reticulum] => PA(12:0/15:0) [Mitochondrial Outer Membrane]; transporter: ERMES COMPLEX (MMM1, MDM12, MDM10, MDM34)
6. Cytidine triphosphate + Hydrogen Ion + PA(12:0/15:0) => CDP-DG(12:0/15:0) + Pyrophosphate; catalyst: Phosphatidate cytidylyltransferase (CDS1, TAM41); EC 2.7.7.41
7. CDP-DG(12:0/15:0) + Glycerol 3-phosphate => Cytidine monophosphate + PGP(16:0/16:0) + Hydrogen Ion; catalyst: CDP-diacylglycerol--glycerol-3-phosphate 3-phosphatidyltransferase (PGS1); EC 2.7.8.5
8. Water + PGP(16:0/16:0) => PG(16:0/16:0) + Phosphate; catalyst: Phosphatidylglycerophosphatase GEP4, mitochondrial (GEP4); EC 3.1.3.27
9. PG(16:0/16:0) + CDP-DG(16:0/16:0) => Cytidine monophosphate + CL(12:0/15:0/15:1(11Z)/22:1(11Z)) + Hydrogen Ion; catalyst: Cardiolipin synthase (CMP-forming) (CRD1); EC 2.7.8.41
10. CL(12:0/15:0/15:1(11Z)/22:1(11Z)) => CL(12:0/15:0/15:1(11Z)/22:1(11Z)) (the change is not specified)
11. CL(12:0/15:0/15:1(11Z)/22:1(11Z)) => 1-MLCL(0:0/16:0/16:0/16:0); catalyst: lipase Cldp1 (CENPK1137D_3078)
12. 1-MLCL(0:0/16:0/16:0/16:0) => 2-MLCL(16:0/16:0/16:0/0:0)
13. 2-MLCL(16:0/16:0/16:0/0:0) => 2-MLCL(16:0/16:0/16:0/0:0) (the change is not specified)
14. 2-MLCL(16:0/16:0/16:0/0:0) => CL(12:0/15:0/15:1(11Z)/22:1(11Z)); catalyst: transacylase Taz1p (CENPK1137D_1833)

## Proteins
Glycerol-3-phosphate O-acyltransferase 2 (GPT2, P36148); Glycerol-3-phosphate O-acyltransferase 1 (SCT1, P32784); acyl-CoA:lyso-phospholipid acyltransferase (ALE1, Q08548); Probable 1-acyl-sn-glycerol-3-phosphate acyltransferase (SLC1, P33333); Lipase 4 (TGL4, P36165); Lysophosphatidic acid:oleoyl-CoA acyltransferase 1 (LOA1, Q06508); Lipase 5 (TGL5, Q12043); CDP-diacylglycerol--glycerol-3-phosphate 3-phosphatidyltransferase (PGS1, P25578); Phosphatidate cytidylyltransferase, mitochondrial (TAM41, P53230); Phosphatidylglycerophosphatase GEP4, mitochondrial (GEP4, P38812); Protein UPS1, mitochondrial (UPS1, Q05776); Mitochondrial distribution and morphology protein 34 (MDM34, P53083); Phosphatidate cytidylyltransferase (CDS1, P38221); Mitochondrial distribution and morphology protein 35 (MDM35, O60200); Maintenance of mitochondrial morphology protein 1 (MMM1, P41800); Mitochondrial distribution and morphology protein 10 (MDM10, P18409); Mitochondrial distribution and morphology protein 12 (MDM12, Q92328); Cardiolipin synthase (CMP-forming) (CRD1, Q07560); lipase Cldp1 (CENPK1137D_3078, N1P9W4); transacylase Taz1p (CENPK1137D_1833, N1NWI7)

## Metabolites
(2E)-Hexadecenoyl-CoA; 1-MLCL(0:0/16:0/16:0/16:0); 1-palmitoylglycerol 3-phosphate; 2-MLCL(16:0/16:0/16:0/0:0); CDP-DG(12:0/15:0); CDP-DG(16:0/16:0); CL(12:0/15:0/15:1(11Z)/22:1(11Z)); Coenzyme A; Cytidine monophosphate; Cytidine triphosphate; Glycerol 3-phosphate; Glycerone phosphate; Hydrogen Ion; NADP; NADPH; PA(12:0/15:0); PG(16:0/16:0); PGP(16:0/16:0); Palmityl-CoA; Phosphate; Pyrophosphate; Water